One subsystem of Brachypodium_distachyon_SEED_model (dengxiao01/model_contorl), a genome-scale metabolic model of Brachypodium distachyon: 3 reactions and 5 genes.
The model file names no subsystems; reactions are grouped by the subsystem or pathway that their identifiers have in BiGG, VMH, KEGG or MetaCyc, so a group may be only a fragment of its pathway.

reaction | equation | compartment | EC | gene rule | PMID
alpha ketoglutarate dehydrogenase m0 | CO2 + Oxo-glutarate-dehydro-suc-DH-lipoyl -> 2-Oxoglutarate + 2 H+ + Oxo-glutarate-dehydrogenase-lipoyl | mitochondria_0 | 1.2.4.2 | Bradi5g08230.1 or Bradi5g08235.1 | -
RXN-7716 | NAD + Oxo-glutarate-dehydrogenase-DH-lipoyl <-> NADH + H+ + Oxo-glutarate-dehydrogenase-lipoyl | mitochondria_0 | 1.8.1.4 | Bradi2g12310.1 or Bradi2g34770.1 | -
dihydrolipoyllysine residue succinyltransferase m0 | CoA + Oxo-glutarate-dehydro-suc-DH-lipoyl -> H+ + Succinyl-CoA + Oxo-glutarate-dehydrogenase-DH-lipoyl | mitochondria_0 | 2.3.1.61 | Bradi1g14410.1 | -

Genes: Bradi5g08230.1, Bradi5g08235.1, Bradi2g12310.1, Bradi2g34770.1, Bradi1g14410.1

Subsystem: 2-oxoglutarate decarboxylation to succinyl-CoA